A KEGG organism pathway
Organism: Micrococcus sp. HOU01 (Prokaryotes > Bacteria > Actinomycetota > Micrococcus)
Projected from a reference pathway through KEGG orthologs, so not all of it need apply to this organism.
Only part of this genome's gene assignments is listed here.

[Reaction sequence 1 (genes listed for only part of it)]
Step 1: D-Glucose 1-phosphate => dTDP-glucose. dTTP + D-Glucose 1-phosphate <=> Diphosphate + dTDP-glucose (R02328, EC 2.7.7.24). Catalysed by glucose-1-phosphate thymidylyltransferase: rfbA (SOY78_09950).
Step 2: dTDP-glucose => dTDP-4-oxo-6-deoxy-D-glucose. dTDP-glucose <=> dTDP-4-oxo-6-deoxy-D-glucose + H2O (R06513, EC 4.2.1.46). Catalysed by dTDP-glucose 4,6-dehydratase: SOY78_04185, rfbB (SOY78_09915).
Step 3: dTDP-4-oxo-6-deoxy-D-glucose => dTDP-4-dehydro-beta-L-rhamnose. Reaction R06514.
Step 4: dTDP-4-dehydro-beta-L-rhamnose => dTDP-L-rhamnose. Reaction R02777.

[Further reactions]
D-Glucose 1-phosphate <=> D-Glucose 6-phosphate (R08639, EC 5.4.2.2). Catalysed by phosphoglucomutase: pgm (SOY78_00655).

Name of this pathway: Streptomycin biosynthesis - Micrococcus sp. HOU01
KEGG pathway micu00521
Class: Metabolism > Biosynthesis of other secondary metabolites

[Modules complete in this genome]
dTDP-L-Rha biosynthesis, Glc-1P => dTDP-L-Rha (M00793)
